Sphingolipid metabolism in an organism that the file does not name (part 1 of 2)
Subsystem of ecMouseGEM (ecModels, model), a genome-scale metabolic model of an organism that the file does not name. It holds 305 reactions and 131 genes.

reaction | equation | compartment | EC | gene rule | PMID
MA-R08197 | beta-GalNAc-globoside + H+ + UDP => globoside + UDP-N-acetyl-D-galactosamine | lysosome | - | - | -
MA-R08224 | acetyl-CoA + GD3 => 9-O-acetylated-GD3 + CoA | cytosol | - | Slc33a1 | -
MA-R08227 | acetyl-CoA + GT3 => 9-O-acetylated-GT3 + CoA | cytosol | - | Slc33a1 | -
Sialidase, Plasma Membrane (Neu3) | GD1c + H2O => N-acetylneuraminate + GM1b | extracellular | - | - | -
Sialidase, Plasma Membrane (Neu3) (No1) | H2O [extracellular] + GM1b [extracellular] + 1.2077e-05 prot_Q9JMH7 [cytosol] => N-acetylneuraminate [extracellular] + GA1 [extracellular] | several | - | Neu3 | -
(No1) | H+ + palmitoyl-CoA + serine + 2.8461e-06 prot_O35704 + 2.8461e-06 prot_P97363 + 2.8461e-06 prot_Q8BG54 => 3-dehydrosphinganine + CO2 + CoA | cytosol | - | Sptlc1 and Sptlc2 and Sptlc3 | -
(No1) | 3-dehydrosphinganine + H+ + NADPH + 8.1699e-06 prot_Q6GV12 => NADP+ + sphinganine | cytosol | - | Kdsr | -
(arm) | ATP + sphinganine => pmet_MA-R00744 | cytosol | - | Dbp or Sphk1 or Sphk2 | -
(No1) | pmet_MA-R00744 + 0.0065053 prot_Q60925 => ADP + H+ + sphinganine-1-phosphate | cytosol | - | Dbp | -
(arm) | H2O + sphinganine-1-phosphate => pmet_MA-R00746 | cytosol | - | Lpin1 or Lpin2 or Lpin3 or Plpp1 or Plpp2 or Plpp3 | -
(No1) | pmet_MA-R00746 + 7.8468e-07 prot_Q91ZP3 => Pi + sphinganine | cytosol | - | Lpin1 | -
(arm) | sphinganine + acyl-CoA pool => pmet_MA-R00750 | cytosol | - | Cers1 or Cers2 or Cers3 or Cers4 or Cers5 or Cers6 | -
(No1) | pmet_MA-R00750 + 2.8461e-06 prot_P27545 => CoA + dihydroceramide pool + H+ | cytosol | - | Cers1 | -
RE2675C | dihydroceramide pool + H+ + NADH + O2 => ceramide pool + 2 H2O + NAD+ | cytosol | - | - | -
Ceramide Diffusion (reversible) | ceramide pool [cytosol] => ceramide pool [extracellular] | several | - | - | -
Ceramide Diffusion | ceramide pool [extracellular] => ceramide pool [cytosol] | several | - | - | -
(arm) | ceramide pool + PC-LD pool => pmet_MA-R00736 | cytosol | - | Sgms1 or Sgms2 | -
(No1) | 0.00017921 prot_Q8VCQ6 + pmet_MA-R00736 => 1,2-diacylglycerol-LD-PC pool + SM pool | cytosol | - | Sgms1 | -
MA-R08245 | H2O + SM pool => sphingosylphosphorylcholine + fatty acid pool | cytosol | - | - | -
(arm) | H2O + sphingosylphosphorylcholine => pmet_MA-R08246 | cytosol | - | Enpp7 or Smpd1 or Smpd2 or Smpd3 or Smpd4 | -
(No1) | 2.9551e-07 prot_Q3TIW9 + pmet_MA-R08246 => H+ + phosphocholine + sphingosine | cytosol | - | Enpp7 | -
(arm) | ATP + sphingosine => pmet_MA-R00773 | cytosol | - | Dbp or Sphk1 or Sphk2 | -
(No1) | 0.0065053 prot_Q60925 + pmet_MA-R00773 => ADP + H+ + sphingosine-1-phosphate | cytosol | - | Dbp | -
(arm) | H2O + sphingosine-1-phosphate => pmet_MA-R00775 | cytosol | - | Lpin1 or Lpin2 or Lpin3 or Plpp1 or Plpp2 or Plpp3 | -
(No1) | 7.8468e-07 prot_Q91ZP3 + pmet_MA-R00775 => Pi + sphingosine | cytosol | - | Lpin1 | -
(No2) | 7.8468e-07 prot_Q99PI5 + pmet_MA-R00775 => Pi + sphingosine | cytosol | - | Lpin2 | -
(No3) | 7.8468e-07 prot_Q99PI4 + pmet_MA-R00775 => Pi + sphingosine | cytosol | - | Lpin3 | -
(No4) | 7.8468e-07 prot_Q61469 + pmet_MA-R00775 => Pi + sphingosine | cytosol | - | Plpp1 | -
(No5) | 7.8468e-07 prot_Q9DAX2 + pmet_MA-R00775 => Pi + sphingosine | cytosol | - | Plpp2 | -
(No6) | 7.8468e-07 prot_Q99JY8 + pmet_MA-R00775 => Pi + sphingosine | cytosol | - | Plpp3 | -
(No1) | sphingosine-1-phosphate + 4.6529e-06 prot_Q8R0X7 => ethanolamine-phosphate + hexadecenal | cytosol | - | Sgpl1 | -
(No1) | ethanolamine-phosphate + hexadecanal + 4.6529e-06 prot_Q8R0X7 => sphinganine-1-phosphate | cytosol | - | Sgpl1 | -
MA-R00781 | H+ + hexadecenal + NADPH => hexadecanal + NADP+ | cytosol | 1.3.1.27 | - | -
(No2) | 0.0065053 prot_Q8CI15 + pmet_MA-R00773 => ADP + H+ + sphingosine-1-phosphate | cytosol | - | Sphk1 | -
(No3) | 0.0065053 prot_Q9JIA7 + pmet_MA-R00773 => ADP + H+ + sphingosine-1-phosphate | cytosol | - | Sphk2 | -
(No2) | 2.9551e-07 prot_Q04519 + pmet_MA-R08246 => H+ + phosphocholine + sphingosine | cytosol | - | Smpd1 | -
(No3) | 2.9551e-07 prot_O70572 + pmet_MA-R08246 => H+ + phosphocholine + sphingosine | cytosol | - | Smpd2 | -
(No4) | 2.9551e-07 prot_Q9JJY3 + pmet_MA-R08246 => H+ + phosphocholine + sphingosine | cytosol | - | Smpd3 | -
(No5) | 2.9551e-07 prot_Q6ZPR5 + pmet_MA-R08246 => H+ + phosphocholine + sphingosine | cytosol | - | Smpd4 | -
(reversible) (arm) | sphinganine + fatty acid pool => pmet_MA-R00753_REV | cytosol | - | Acer1 or Acer2 or Acer3 or Asah1 or Asah2 | -
(reversible) (No1) | 2.0653e-06 prot_Q8R4X1 + pmet_MA-R00753_REV => dihydroceramide pool + H2O | cytosol | - | Acer1 | -
(arm) | dihydroceramide pool + H+ + NADPH + O2 => pmet_MA-R00715 | cytosol | - | Degs1 or Degs2 | -
(No1) | pmet_MA-R00715 + 0.00079365 prot_O09005 => H2O + NADP+ + phytoceramide pool | cytosol | - | Degs1 | -
(arm) | H2O + phytoceramide pool => pmet_MA-R00716 | cytosol | - | Acer1 or Acer2 or Acer3 or Asah1 or Asah2 | -
(No1) | pmet_MA-R00716 + 2.0653e-06 prot_Q8R4X1 => phytosphingosine + fatty acid pool | cytosol | - | Acer1 | -
Sphingosine Kinase 1 (No1) | ATP + phytosphingosine + 0.0065053 prot_Q8CI15 => ADP + H+ + Phytosphingosine-1-Phosphate | cytosol | - | Sphk1 | -
Sphingosine-1-Phosphate Lyase 1 (Phytosphingosine-1-Phosphate, Cytosol) | Phytosphingosine-1-Phosphate => ethanolamine-phosphate + 2-Hydroxyhexadecanal | cytosol | - | - | -
(No2) | pmet_MA-R00716 + 2.0653e-06 prot_Q8VD53 => phytosphingosine + fatty acid pool | cytosol | - | Acer2 | -
(No3) | 2.0653e-06 prot_Q9D099 + pmet_MA-R00716 => phytosphingosine + fatty acid pool | cytosol | - | Acer3 | -
(No4) | pmet_MA-R00716 + 2.0653e-06 prot_Q9WV54 => phytosphingosine + fatty acid pool | cytosol | - | Asah1 | -
(No5) | pmet_MA-R00716 + 2.0653e-06 prot_Q9JHE3 => phytosphingosine + fatty acid pool | cytosol | - | Asah2 | -
(No2) | pmet_MA-R00715 + 0.00079365 prot_Q8R2F2 => H2O + NADP+ + phytoceramide pool | cytosol | - | Degs2 | -
(arm) | dihydroceramide pool + H2O => pmet_MA-R00753 | cytosol | - | Acer1 or Acer2 or Acer3 or Asah1 or Asah2 | -
(No1) | 2.0653e-06 prot_Q8R4X1 + pmet_MA-R00753 => sphinganine + fatty acid pool | cytosol | - | Acer1 | -
(No2) | 2.0653e-06 prot_Q8VD53 + pmet_MA-R00753 => sphinganine + fatty acid pool | cytosol | - | Acer2 | -
(No3) | 2.0653e-06 prot_Q9D099 + pmet_MA-R00753 => sphinganine + fatty acid pool | cytosol | - | Acer3 | -
(No4) | 2.0653e-06 prot_Q9WV54 + pmet_MA-R00753 => sphinganine + fatty acid pool | cytosol | - | Asah1 | -
(No5) | 2.0653e-06 prot_Q9JHE3 + pmet_MA-R00753 => sphinganine + fatty acid pool | cytosol | - | Asah2 | -
(arm) | dihydroceramide pool + H+ + NADPH + O2 => pmet_MA-R00754 | cytosol | - | Degs1 or Degs2 | -
(No1) | 0.00079365 prot_O09005 + pmet_MA-R00754 => ceramide pool + 2 H2O + NADP+ | cytosol | - | Degs1 | -
(arm) | ceramide pool + CoA + H+ => pmet_MA-R00758 | cytosol | - | Cers1 or Cers2 or Cers3 or Cers4 or Cers5 or Cers6 | -
(No1) | 2.8461e-06 prot_P27545 + pmet_MA-R00758 => sphingosine + acyl-CoA pool | cytosol | - | Cers1 | -
(No2) | 2.8461e-06 prot_Q924Z4 + pmet_MA-R00758 => sphingosine + acyl-CoA pool | cytosol | - | Cers2 | -
(No3) | 2.8461e-06 prot_Q1A3B0 + pmet_MA-R00758 => sphingosine + acyl-CoA pool | cytosol | - | Cers3 | -
(No4) | 2.8461e-06 prot_Q9D6J1 + pmet_MA-R00758 => sphingosine + acyl-CoA pool | cytosol | - | Cers4 | -
(No5) | 2.8461e-06 prot_Q9D6K9 + pmet_MA-R00758 => sphingosine + acyl-CoA pool | cytosol | - | Cers5 | -
(No6) | 2.8461e-06 prot_Q8C172 + pmet_MA-R00758 => sphingosine + acyl-CoA pool | cytosol | - | Cers6 | -
(No1) | ATP + ceramide pool + 5.2214e-06 prot_Q8K4Q7 => ADP + ceramide-1P pool + H+ | cytosol | - | Cerk | -
(arm) | ceramide-1P pool + H2O => pmet_MA-R00767 | cytosol | - | Lpin1 or Lpin2 or Lpin3 or Plpp1 or Plpp2 or Plpp3 or Plpp4 or Plpp5 or Plppr2 or Plppr3 or Plppr4 | -
(No1) | 7.8468e-07 prot_Q91ZP3 + pmet_MA-R00767 => ceramide pool + Pi | cytosol | - | Lpin1 | -
(No1) | ceramide pool + UDP-glucose + 3.858e-06 prot_O88693 => glucosylceramide pool + H+ + UDP | cytosol | - | Ugcg | -
(arm) | glucosylceramide pool + H2O => pmet_MA-R00762 | cytosol | - | Gba or Gba2 | -
(No1) | pmet_MA-R00762 + 7.9365e-06 prot_P17439 => ceramide pool + glucose | cytosol | - | Gba | -
(No2) | pmet_MA-R00762 + 7.9365e-06 prot_Q69ZF3 => ceramide pool + glucose | cytosol | - | Gba2 | -
(No2) | 7.8468e-07 prot_Q99PI5 + pmet_MA-R00767 => ceramide pool + Pi | cytosol | - | Lpin2 | -
(No3) | 7.8468e-07 prot_Q99PI4 + pmet_MA-R00767 => ceramide pool + Pi | cytosol | - | Lpin3 | -
(No4) | 7.8468e-07 prot_Q61469 + pmet_MA-R00767 => ceramide pool + Pi | cytosol | - | Plpp1 | -
(No5) | 7.8468e-07 prot_Q9DAX2 + pmet_MA-R00767 => ceramide pool + Pi | cytosol | - | Plpp2 | -
(No6) | 7.8468e-07 prot_Q99JY8 + pmet_MA-R00767 => ceramide pool + Pi | cytosol | - | Plpp3 | -
(No7) | pmet_MA-R00767 + 7.8468e-07 prot_Q0VBU9 => ceramide pool + Pi | cytosol | - | Plpp4 | -
(No8) | pmet_MA-R00767 + 7.8468e-07 prot_Q3UMZ3 => ceramide pool + Pi | cytosol | - | Plpp5 | -
(No9) | pmet_MA-R00767 + 7.8468e-07 prot_Q8VCY8 => ceramide pool + Pi | cytosol | - | Plppr2 | -
(No10) | pmet_MA-R00767 + 7.8468e-07 prot_Q7TPB0 => ceramide pool + Pi | cytosol | - | Plppr3 | -
(No11) | pmet_MA-R00767 + 0.00023148 prot_Q7TME0 => ceramide pool + Pi | cytosol | - | Plppr4 | -
(No2) | 0.00079365 prot_Q8R2F2 + pmet_MA-R00754 => ceramide pool + 2 H2O + NADP+ | cytosol | - | Degs2 | -
(arm) | dihydroceramide pool + NADP+ => pmet_MA-R08219 | cytosol | - | Degs1 or Degs2 | -
(No1) | 0.00079365 prot_O09005 + pmet_MA-R08219 => ceramide pool + H+ + NADPH | cytosol | - | Degs1 | -
(No2) | 0.00079365 prot_Q8R2F2 + pmet_MA-R08219 => ceramide pool + H+ + NADPH | cytosol | - | Degs2 | -
(arm) | dihydroceramide pool + FAD => pmet_MA-R08220 | cytosol | - | Degs1 or Degs2 | -
(No1) | 0.00079365 prot_O09005 + pmet_MA-R08220 => ceramide pool + FADH2 | cytosol | - | Degs1 | -
(No2) | 0.00079365 prot_Q8R2F2 + pmet_MA-R08220 => ceramide pool + FADH2 | cytosol | - | Degs2 | -
Sphingolipid C-4 Hydroxylase (Des2) (No1) | dihydroceramide pool + H+ + NADPH + O2 + 0.00079365 prot_Q8R2F2 => H2O + NADP+ + Phytoceramide | cytosol | - | Degs2 | -
(reversible) (No2) | 2.0653e-06 prot_Q8VD53 + pmet_MA-R00753_REV => dihydroceramide pool + H2O | cytosol | - | Acer2 | -
(reversible) (No3) | 2.0653e-06 prot_Q9D099 + pmet_MA-R00753_REV => dihydroceramide pool + H2O | cytosol | - | Acer3 | -
(reversible) (No4) | 2.0653e-06 prot_Q9WV54 + pmet_MA-R00753_REV => dihydroceramide pool + H2O | cytosol | - | Asah1 | -
(reversible) (No5) | 2.0653e-06 prot_Q9JHE3 + pmet_MA-R00753_REV => dihydroceramide pool + H2O | cytosol | - | Asah2 | -
(arm) | H2O + SM pool => pmet_MA-R00795 | cytosol | - | Enpp7 or Smpd1 or Smpd2 or Smpd3 or Smpd4 | -
(No1) | pmet_MA-R00795 + 2.9551e-07 prot_Q3TIW9 => ceramide pool + H+ + phosphocholine | cytosol | - | Enpp7 | -
(No2) | pmet_MA-R00795 + 2.9551e-07 prot_Q04519 => ceramide pool + H+ + phosphocholine | cytosol | - | Smpd1 | -
(No3) | pmet_MA-R00795 + 2.9551e-07 prot_O70572 => ceramide pool + H+ + phosphocholine | cytosol | - | Smpd2 | -
(No4) | pmet_MA-R00795 + 2.9551e-07 prot_Q9JJY3 => ceramide pool + H+ + phosphocholine | cytosol | - | Smpd3 | -
(No5) | pmet_MA-R00795 + 2.9551e-07 prot_Q6ZPR5 => ceramide pool + H+ + phosphocholine | cytosol | - | Smpd4 | -
(No2) | 0.00017921 prot_Q9D4B1 + pmet_MA-R00736 => 1,2-diacylglycerol-LD-PC pool + SM pool | cytosol | - | Sgms2 | -
Sphingomyelin Synthase 2 (No1) | PC-LD pool [extracellular] + ceramide pool [extracellular] + 0.00017921 prot_Q9D4B1 [cytosol] => SM pool [extracellular] + 1,2-diacylglycerol-LD-PC pool [extracellular] | several | - | Sgms2 | -
(No2) | pmet_MA-R00750 + 2.8461e-06 prot_Q924Z4 => CoA + dihydroceramide pool + H+ | cytosol | - | Cers2 | -
(No3) | pmet_MA-R00750 + 2.8461e-06 prot_Q1A3B0 => CoA + dihydroceramide pool + H+ | cytosol | - | Cers3 | -
(No4) | pmet_MA-R00750 + 2.8461e-06 prot_Q9D6J1 => CoA + dihydroceramide pool + H+ | cytosol | - | Cers4 | -
(No5) | pmet_MA-R00750 + 2.8461e-06 prot_Q9D6K9 => CoA + dihydroceramide pool + H+ | cytosol | - | Cers5 | -
(No6) | pmet_MA-R00750 + 2.8461e-06 prot_Q8C172 => CoA + dihydroceramide pool + H+ | cytosol | - | Cers6 | -
(No2) | pmet_MA-R00746 + 7.8468e-07 prot_Q99PI5 => Pi + sphinganine | cytosol | - | Lpin2 | -
(No3) | pmet_MA-R00746 + 7.8468e-07 prot_Q99PI4 => Pi + sphinganine | cytosol | - | Lpin3 | -
(No4) | pmet_MA-R00746 + 7.8468e-07 prot_Q61469 => Pi + sphinganine | cytosol | - | Plpp1 | -
(No5) | pmet_MA-R00746 + 7.8468e-07 prot_Q9DAX2 => Pi + sphinganine | cytosol | - | Plpp2 | -
(No6) | pmet_MA-R00746 + 7.8468e-07 prot_Q99JY8 => Pi + sphinganine | cytosol | - | Plpp3 | -
(No2) | pmet_MA-R00744 + 0.0065053 prot_Q8CI15 => ADP + H+ + sphinganine-1-phosphate | cytosol | - | Sphk1 | -
(No3) | pmet_MA-R00744 + 0.0065053 prot_Q9JIA7 => ADP + H+ + sphinganine-1-phosphate | cytosol | - | Sphk2 | -
(arm) | H2O + sphingosine-1-phosphate => pmet_MA-R00783 | extracellular | - | Plpp1 or Plpp2 or Plpp3 | -
(No1) | 7.8468e-07 prot_Q61469 [cytosol] + pmet_MA-R00783 [extracellular] => Pi [extracellular] + sphingosine [extracellular] | several | - | Plpp1 | -
(No2) | 7.8468e-07 prot_Q9DAX2 [cytosol] + pmet_MA-R00783 [extracellular] => Pi [extracellular] + sphingosine [extracellular] | several | - | Plpp2 | -
(No3) | 7.8468e-07 prot_Q99JY8 [cytosol] + pmet_MA-R00783 [extracellular] => Pi [extracellular] + sphingosine [extracellular] | several | - | Plpp3 | -
(No1) | glucosylceramide pool [Golgi apparatus] + UDP-galactose [Golgi apparatus] + 5.4616e-08 prot_Q5JCS9 [cytosol] => H+ [Golgi apparatus] + LacCer pool [Golgi apparatus] + UDP [Golgi apparatus] | several | - | B3gnt3 | -
(No1) | LacCer pool [Golgi apparatus] + UDP-galactose [Golgi apparatus] + 5.4616e-08 prot_Q67BJ4 [cytosol] => globotriaosylceramide [Golgi apparatus] + H+ [Golgi apparatus] + UDP [Golgi apparatus] | several | - | A4galt | -
(No1) | globotriaosylceramide [Golgi apparatus] + UDP-N-acetyl-D-galactosamine [Golgi apparatus] + 8.0051e-05 prot_Q793U7 [cytosol] => globoside [Golgi apparatus] + H+ [Golgi apparatus] + UDP [Golgi apparatus] | several | - | B3galnt1 | -
(No1) | globoside [Golgi apparatus] + UDP-galactose [Golgi apparatus] + 5.4616e-08 prot_Q9JI67 [cytosol] => galactosylgloboside [Golgi apparatus] + H+ [Golgi apparatus] + UDP [Golgi apparatus] | several | - | B3galt5 | -
(No1) | galactosylgloboside [Golgi apparatus] + UDP-N-acetylglucosamine [Golgi apparatus] + 0.0034722 prot_Q5JCS9 [cytosol] => glcnac-gal-globoside [Golgi apparatus] + H+ [Golgi apparatus] + UDP [Golgi apparatus] | several | - | B3gnt3 | -
(No1) | glcnac-gal-globoside [Golgi apparatus] + UDP-galactose [Golgi apparatus] + 5.4616e-08 prot_Q5JCS9 [cytosol] => gal-glcnac-gal-globoside [Golgi apparatus] + H+ [Golgi apparatus] + UDP [Golgi apparatus] | several | - | B3gnt3 | -
(arm) | CMP-N-acetylneuraminate + galactosylgloboside => pmet_MA-R08155 | Golgi apparatus | - | St3gal1 or St3gal2 or St3gal4 | -
(No1) | 0.00047081 prot_P54751 [cytosol] + pmet_MA-R08155 [Golgi apparatus] => CMP [Golgi apparatus] + H+ [Golgi apparatus] + sialyl-galactosylgloboside [Golgi apparatus] | several | - | St3gal1 | -
(No1) | CMP-N-acetylneuraminate [Golgi apparatus] + sialyl-galactosylgloboside [Golgi apparatus] + 0.00047081 prot_P70277 [cytosol] => CMP [Golgi apparatus] + H+ [Golgi apparatus] + sialyl(1,3)-sialyl(2,6)-galactosylgloboside [Golgi apparatus] | several | - | St6galnac2 | -
(No1) | CMP-N-acetylneuraminate [Golgi apparatus] + sialyl-galactosylgloboside [Golgi apparatus] + 0.00047081 prot_P70277 [cytosol] => CMP [Golgi apparatus] + H+ [Golgi apparatus] + sialyl(2,3)-sialyl(2,6)-galactosylgloboside [Golgi apparatus] | several | - | St6galnac2 | -
(No1) | CMP-N-acetylneuraminate [Golgi apparatus] + sialyl-galactosylgloboside [Golgi apparatus] + 0.00047081 prot_Q64687 [cytosol] => CMP [Golgi apparatus] + disialylgalactosylgloboside [Golgi apparatus] + H+ [Golgi apparatus] | several | - | St8sia1 | -
(No2) | 0.00047081 prot_Q11204 [cytosol] + pmet_MA-R08155 [Golgi apparatus] => CMP [Golgi apparatus] + H+ [Golgi apparatus] + sialyl-galactosylgloboside [Golgi apparatus] | several | - | St3gal2 | -
(No3) | 0.00047081 prot_Q91Y74 [cytosol] + pmet_MA-R08155 [Golgi apparatus] => CMP [Golgi apparatus] + H+ [Golgi apparatus] + sialyl-galactosylgloboside [Golgi apparatus] | several | - | St3gal4 | -
(arm) | galactosylgloboside + GDP-L-fucose => pmet_MA-R08221 | Golgi apparatus | - | Fut1 or Fut2 | -
(No1) | pmet_MA-R08221 [Golgi apparatus] + 0.039683 prot_O09160 [cytosol] => fucosyl-galactosylgloboside [Golgi apparatus] + GDP [Golgi apparatus] + H+ [Golgi apparatus] | several | - | Fut1 | -
(No2) | pmet_MA-R08221 [Golgi apparatus] + 0.039683 prot_Q9JL27 [cytosol] => fucosyl-galactosylgloboside [Golgi apparatus] + GDP [Golgi apparatus] + H+ [Golgi apparatus] | several | - | Fut2 | -
(No1) | globoside [Golgi apparatus] + N-acetylgalactosamine [Golgi apparatus] + 0.0034722 prot_Q5JCS9 [cytosol] => beta-GalNAc-globoside [Golgi apparatus] + H2O [Golgi apparatus] | several | - | B3gnt3 | -
(No1) | globoside [Golgi apparatus] + UDP-N-acetyl-D-galactosamine [Golgi apparatus] + 8.0051e-05 prot_Q8VI38 [cytosol] => alpha-GalNAc-globoside [Golgi apparatus] + H+ [Golgi apparatus] + UDP [Golgi apparatus] | several | - | Gbgt1 | -
(No1) | globotriaosylceramide [Golgi apparatus] + UDP-galactose [Golgi apparatus] + 5.4616e-08 prot_Q5JCS9 [cytosol] => galthcrm heparan sulfate [Golgi apparatus] + H+ [Golgi apparatus] + UDP [Golgi apparatus] | several | - | B3gnt3 | -
(No1) | galthcrm heparan sulfate [Golgi apparatus] + UDP-galactose [Golgi apparatus] + 5.4616e-08 prot_Q5JCS9 [cytosol] => galgalthcrm heparan sulfate [Golgi apparatus] + H+ [Golgi apparatus] + UDP [Golgi apparatus] | several | - | B3gnt3 | -
(No1) | galgalthcrm heparan sulfate [Golgi apparatus] + UDP-galactose [Golgi apparatus] + 5.4616e-08 prot_Q5JCS9 [cytosol] => galgalgalthcrm heparan sulfate [Golgi apparatus] + H+ [Golgi apparatus] + UDP [Golgi apparatus] | several | - | B3gnt3 | -
(No1) | LacCer pool [Golgi apparatus] + UDP-N-acetyl-D-galactosamine [Golgi apparatus] + 8.0051e-05 prot_Q09200 [cytosol] => GA2 [Golgi apparatus] + H+ [Golgi apparatus] + UDP [Golgi apparatus] | several | - | B4galnt1 | -
(No1) | GA2 [Golgi apparatus] + UDP-galactose [Golgi apparatus] + 5.4616e-08 prot_Q9Z0F0 [cytosol] => GA1 [Golgi apparatus] + H+ [Golgi apparatus] + UDP [Golgi apparatus] | several | - | B3galt4 | -
(arm) | CMP-N-acetylneuraminate + GA1 => pmet_MA-R08167 | Golgi apparatus | - | St3gal1 or St3gal2 or St3gal4 | -
(No1) | 0.00047081 prot_P54751 [cytosol] + pmet_MA-R08167 [Golgi apparatus] => CMP [Golgi apparatus] + GM1b [Golgi apparatus] + H+ [Golgi apparatus] | several | - | St3gal1 | -
(arm) | CMP-N-acetylneuraminate + GM1b => pmet_MA-R08168 | Golgi apparatus | - | St6galnac3 or St6galnac4 or St6galnac5 or St6galnac6 | -
(No1) | pmet_MA-R08168 [Golgi apparatus] + 0.00047081 prot_Q9WUV2 [cytosol] => CMP [Golgi apparatus] + GD1alpha [Golgi apparatus] + H+ [Golgi apparatus] | several | - | St6galnac3 | -
(No1) | CMP-N-acetylneuraminate [Golgi apparatus] + GD1alpha [Golgi apparatus] + 0.00047081 prot_P70277 [cytosol] => CMP [Golgi apparatus] + GT1aalpha [Golgi apparatus] + H+ [Golgi apparatus] | several | - | St6galnac2 | -
(No1) | CMP-N-acetylneuraminate [Golgi apparatus] + GT1aalpha [Golgi apparatus] + 0.00047081 prot_P70277 [cytosol] => CMP [Golgi apparatus] + GQ1balpha [Golgi apparatus] + H+ [Golgi apparatus] | several | - | St6galnac2 | -
(No2) | pmet_MA-R08168 [Golgi apparatus] + 0.00047081 prot_Q9R2B6 [cytosol] => CMP [Golgi apparatus] + GD1alpha [Golgi apparatus] + H+ [Golgi apparatus] | several | - | St6galnac4 | -
(No3) | pmet_MA-R08168 [Golgi apparatus] + 0.00047081 prot_Q9QYJ1 [cytosol] => CMP [Golgi apparatus] + GD1alpha [Golgi apparatus] + H+ [Golgi apparatus] | several | - | St6galnac5 | -
(No4) | pmet_MA-R08168 [Golgi apparatus] + 0.00047081 prot_Q9JM95 [cytosol] => CMP [Golgi apparatus] + GD1alpha [Golgi apparatus] + H+ [Golgi apparatus] | several | - | St6galnac6 | -
(No1) | CMP-N-acetylneuraminate [Golgi apparatus] + GM1b [Golgi apparatus] + 0.00047081 prot_P70126 [cytosol] => CMP [Golgi apparatus] + GD1c [Golgi apparatus] + H+ [Golgi apparatus] | several | - | St8sia5 | -
(No2) | 0.00047081 prot_Q11204 [cytosol] + pmet_MA-R08167 [Golgi apparatus] => CMP [Golgi apparatus] + GM1b [Golgi apparatus] + H+ [Golgi apparatus] | several | - | St3gal2 | -
(No3) | 0.00047081 prot_Q91Y74 [cytosol] + pmet_MA-R08167 [Golgi apparatus] => CMP [Golgi apparatus] + GM1b [Golgi apparatus] + H+ [Golgi apparatus] | several | - | St3gal4 | -
(No1) | CMP-N-acetylneuraminate [Golgi apparatus] + GA2 [Golgi apparatus] + 0.00047081 prot_P70277 [cytosol] => CMP [Golgi apparatus] + GM2alpha [Golgi apparatus] + H+ [Golgi apparatus] | several | - | St6galnac2 | -
(No1) | GM2alpha [Golgi apparatus] + UDP-galactose [Golgi apparatus] + 5.4616e-08 prot_Q5JCS9 [cytosol] => GM1alpha [Golgi apparatus] + H+ [Golgi apparatus] + UDP [Golgi apparatus] | several | - | B3gnt3 | -
(No1) | CMP-N-acetylneuraminate [Golgi apparatus] + GM1alpha [Golgi apparatus] + 0.00047081 prot_P70277 [cytosol] => CMP [Golgi apparatus] + GD1beta [Golgi apparatus] + H+ [Golgi apparatus] | several | - | St6galnac2 | -
(No1) | CMP-N-acetylneuraminate [Golgi apparatus] + LacCer pool [Golgi apparatus] + 0.00047081 prot_O88829 [cytosol] => CMP [Golgi apparatus] + GM3 [Golgi apparatus] + H+ [Golgi apparatus] | several | - | St3gal5 | -
(No1) | CMP-N-acetylneuraminate [Golgi apparatus] + GM3 [Golgi apparatus] + 0.00047081 prot_Q64687 [cytosol] => CMP [Golgi apparatus] + GD3 [Golgi apparatus] + H+ [Golgi apparatus] | several | - | St8sia1 | -
MA-R08226 | acetyl-CoA + GD3 => 9-O-acetylated-GD3 + CoA | Golgi apparatus | - | Slc33a1 | -
(No1) | CMP-N-acetylneuraminate [Golgi apparatus] + GD3 [Golgi apparatus] + 0.00047081 prot_P70126 [cytosol] => CMP [Golgi apparatus] + GT3 [Golgi apparatus] + H+ [Golgi apparatus] | several | - | St8sia5 | -
MA-R08228 | acetyl-CoA + GT3 => 9-O-acetylated-GT3 + CoA | Golgi apparatus | - | Slc33a1 | -
(No1) | GT3 [Golgi apparatus] + UDP-N-acetyl-D-galactosamine [Golgi apparatus] + 8.0051e-05 prot_Q09200 [cytosol] => GT2 [Golgi apparatus] + H+ [Golgi apparatus] + UDP [Golgi apparatus] | several | - | B4galnt1 | -
(No1) | GT2 [Golgi apparatus] + UDP-galactose [Golgi apparatus] + 5.4616e-08 prot_Q9Z0F0 [cytosol] => GT1c [Golgi apparatus] + H+ [Golgi apparatus] + UDP [Golgi apparatus] | several | - | B3galt4 | -
(No1) | CMP-N-acetylneuraminate [Golgi apparatus] + GT1c [Golgi apparatus] + 0.00047081 prot_P70277 [cytosol] => CMP [Golgi apparatus] + GQ1c [Golgi apparatus] + H+ [Golgi apparatus] | several | - | St6galnac2 | -
(No1) | CMP-N-acetylneuraminate [Golgi apparatus] + GQ1c [Golgi apparatus] + 0.00047081 prot_P70126 [cytosol] => CMP [Golgi apparatus] + GP1c [Golgi apparatus] + H+ [Golgi apparatus] | several | - | St8sia5 | -
(No1) | CMP-N-acetylneuraminate [Golgi apparatus] + GQ1c [Golgi apparatus] + 0.00047081 prot_P70126 [cytosol] => CMP [Golgi apparatus] + GP1calpha [Golgi apparatus] + H+ [Golgi apparatus] | several | - | St8sia5 | -
(No1) | GD3 [Golgi apparatus] + UDP-N-acetyl-D-galactosamine [Golgi apparatus] + 8.0051e-05 prot_Q09200 [cytosol] => GD2 [Golgi apparatus] + H+ [Golgi apparatus] + UDP [Golgi apparatus] | several | - | B4galnt1 | -
(No1) | GD2 [Golgi apparatus] + UDP-galactose [Golgi apparatus] + 5.4616e-08 prot_Q9Z0F0 [cytosol] => GD1b [Golgi apparatus] + H+ [Golgi apparatus] + UDP [Golgi apparatus] | several | - | B3galt4 | -
(arm) | CMP-N-acetylneuraminate + GD1b => pmet_MA-R08189 | Golgi apparatus | - | St3gal1 or St3gal2 or St3gal4 | -
(No1) | 0.00047081 prot_P54751 [cytosol] + pmet_MA-R08189 [Golgi apparatus] => CMP [Golgi apparatus] + GT1b [Golgi apparatus] + H+ [Golgi apparatus] | several | - | St3gal1 | -
(No1) | CMP-N-acetylneuraminate [Golgi apparatus] + GT1b [Golgi apparatus] + 0.00047081 prot_Q9JM95 [cytosol] => CMP [Golgi apparatus] + GQ1balpha [Golgi apparatus] + H+ [Golgi apparatus] | several | - | St6galnac6 | -
(No1) | CMP-N-acetylneuraminate [Golgi apparatus] + GT1b [Golgi apparatus] + 0.00047081 prot_P70126 [cytosol] => CMP [Golgi apparatus] + GQ1b [Golgi apparatus] + H+ [Golgi apparatus] | several | - | St8sia5 | -
(No2) | 0.00047081 prot_Q11204 [cytosol] + pmet_MA-R08189 [Golgi apparatus] => CMP [Golgi apparatus] + GT1b [Golgi apparatus] + H+ [Golgi apparatus] | several | - | St3gal2 | -
(No3) | 0.00047081 prot_Q91Y74 [cytosol] + pmet_MA-R08189 [Golgi apparatus] => CMP [Golgi apparatus] + GT1b [Golgi apparatus] + H+ [Golgi apparatus] | several | - | St3gal4 | -
(No1) | GM3 [Golgi apparatus] + UDP-N-acetyl-D-galactosamine [Golgi apparatus] + 8.0051e-05 prot_Q09200 [cytosol] => GM2 [Golgi apparatus] + H+ [Golgi apparatus] + UDP [Golgi apparatus] | several | - | B4galnt1 | -
(No1) | GM2 [Golgi apparatus] + UDP-galactose [Golgi apparatus] + 5.4616e-08 prot_Q9Z0F0 [cytosol] => GM1 [Golgi apparatus] + H+ [Golgi apparatus] + UDP [Golgi apparatus] | several | - | B3galt4 | -
(arm) | CMP-N-acetylneuraminate + GM1 => pmet_MA-R08188 | Golgi apparatus | - | St3gal1 or St3gal2 or St3gal4 | -
(No1) | 0.00047081 prot_P54751 [cytosol] + pmet_MA-R08188 [Golgi apparatus] => CMP [Golgi apparatus] + GD1a [Golgi apparatus] + H+ [Golgi apparatus] | several | - | St3gal1 | -